Glyoxylate and dicarboxylate metabolism in Escherichia coli PA42
Subsystem of AGORA2 Escherichia coli PA42, a genome-scale metabolic model of Escherichia coli PA42, version 2.01. It holds 13 reactions and 20 genes.

1. Formate Dehydrogenase, EC 1.2.1.2
   Formate + NAD+ → CO2 + NADH  (cytosol)
   Genes: ECPA42_RS14760 or (ECPA42_RS14775 or ECPA42_RS14770) or ECPA42_RS14765 or ECPA42_RS14630 or ECPA42_RS01870 or ECPA42_RS01880 or ECPA42_RS01875 or ECPA42_RS01860
   Rhea 15988; KEGG R00519; MetaNetX MNXR99475

2. Glycolaldehyde dehydrogenase, EC 1.2.1.21
   glycolaldehyde + H2O + NAD+ ⇌ glycolate + 2 H+ + NADH  (cytosol)
   Genes: ECPA42_RS15035
   MetaNetX MNXR2565

3. Glyoxylate synthase, reversible, EC 2.3.3.9
   CoA + H+ + L-malate ⇌ Acetyl-CoA + glyoxylate + H2O  (cytosol)
   Genes: 1005510.3.5099_44.peg
   MetaNetX MNXR3388

4. glyoxalate carboligase, EC 4.1.1.47
   2 glyoxylate + H+ → 2-Hydroxy-3-oxopropanoate + CO2  (cytosol)
   Genes: ECPA42_RS21550
   MetaNetX MNXR2736

5. hydroxypyruvate isomerase, EC 5.3.1.22
   3-hydroxypyruvate ⇌ 2-Hydroxy-3-oxopropanoate  (cytosol)
   Genes: ECPA42_RS21545
   MetaNetX MNXR3014

6. tartronate semialdehyde reductase irreversible
   2-Hydroxy-3-oxopropanoate + H+ + NADH → D-glycerate + NAD+  (cytosol)
   Genes: ECPA42_RS21540 or ECPA42_RS05835

7. tartronate semialdehyde reductase, NADP, EC 1.1.1.60
   2-Hydroxy-3-oxopropanoate + H+ + NADPH ⇌ D-glycerate + NADP+  (cytosol)
   Genes: ECPA42_RS21540 or ECPA42_RS05835
   MetaNetX MNXR6034

8. lacaldehyde reductase (S-propane-1,2-diol forming), EC 1.1.1.77
   H+ + (S)-lactaldehyde + NADH ⇌ (S)-propane-1,2-diol + NAD+  (cytosol)
   Genes: ECPA42_RS07490
   Rhea 15936; KEGG R02258; MetaNetX MNXR95714

9. Phosphoglycolate Phosphatase, EC 3.1.3.18
   2-phosphonatoglycolate(3-) + H2O → glycolate + phosphate  (cytosol)
   Genes: ECPA42_RS04730
   MetaNetX MNXR4193

10. (R,R)-tartrate carboxy-lyase (D-glycerate-forming), irreversible
   H+ + L-tartrate → CO2 + D-glycerate  (cytosol)
   Genes: ECPA42_RS12940 and ECPA42_RS12940

11. L(+)-tartrate dehydratase, EC 4.2.1.32
   L-tartrate → H2O + Oxaloacetate  (cytosol)
   Genes: ECPA42_RS06130 or ECPA42_RS06135
   MetaNetX MNXR8544

12. tartrate dehydrogenase, EC 1.1.1.93
   NAD+ + L-tartrate ⇌ H+ + NADH + Oxaloglycolate  (cytosol)
   Genes: ECPA42_RS12940 and ECPA42_RS12940
   MetaNetX MNXR93883

13. meso-Tartaric acid:NAD+ oxidoreductase, EC 1.1.1.93
   NAD+ + meso-Tartrate ⇌ H+ + NADH + Oxaloglycolate  (cytosol)
   Genes: ECPA42_RS12940 and ECPA42_RS12940
   MetaNetX MNXR7120